# De Novo Triacylglycerol Biosynthesis TG(15:0/20:3(8Z,11Z,14Z)/18:1(11Z)) (SMP0032682, PW033582)

Organism: Homo sapiens
Category: Metabolite Pathway / Metabolic

## Summary
A triglyceride (TG, triacylglycerol, TAG, or triacylglyceride) is an ester derived from glycerol and three fatty acids. Triglycerides are the main constituents of body fat in humans and other animals, as well as vegetable fat. They are also present in the blood to enable the bidirectional transference of adipose fat and blood glucose from the liver, and are a major component of human skin oils. (Wikipedia) De novo biosynthesis of triglycerides is also known as the phosphatidic acid pathway, and it is mainly associated with the liver and adipose tissue. All membrane-localized enzymes are coloured dark green in the image. First, dihydroxyacetone phosphate (or glycerone phosphate) from glycolysis is used by the cytosolic enzyme glycerol-3-phosphate dehydrogenase [NAD(+)] to synthesize sn-glycerol 3-phosphate. Second, the mitochondrial outer membrane enzyme glycerol-3-phosphate acyltransferase esterifies an acyl-group to the sn-1 position of sn-glycerol 3-phosphate to form 1-acyl-sn-glycerol 3-phosphate (lysophosphatidic acid or LPA). The next three steps are localized to the endoplasmic reticulum membrane. The enzyme 1-acyl-sn-glycerol-3-phosphate acyltransferase converts LPA into phosphatidic acid (1,2-diacyl-sn-glycerol 3-phosphate) by esterifying an acyl-group to the sn-2 position of the glycerol backbone. Next, magnesium-dependent phosphatidate phosphatase catalyzes the conversion of phosphatidic acid into diacylglycerol. Last, the enzyme diacylglycerol O-acyltransferase synthesizes triacylglycerol from diacylglycerol and a fatty acyl-CoA.

## Proteins
Glycerol-3-phosphate acyltransferase 1, mitochondrial (GPAM, Q9HCL2); Glycerol-3-phosphate dehydrogenase [NAD(+)], cytoplasmic (GPD1, P21695); 1-acyl-sn-glycerol-3-phosphate acyltransferase alpha (AGPAT1, Q99943); Diacylglycerol O-acyltransferase 1 (DGAT1, O75907); Phosphatidate phosphatase LPIN1 (LPIN1, Q14693)

## Metabolites
Coenzyme A; DG(15:0/20:3(8Z,11Z,14Z)/0:0); Dihomo-gamma-Linolenoyl-CoA; Dihydroxyacetone phosphate; Glycerol 3-phosphate; Hydrogen Ion; LPA(15:0/0:0); NAD; NADH; PA(15:0/20:3(8Z,11Z,14Z)); Pentadecanoyl-CoA; Phosphate; TG(15:0/20:3(8Z,11Z,14Z)/18:1(11Z)); Water; cis-Vaccenoyl-CoA

## Reactions
1. NADH + Dihydroxyacetone phosphate + Hydrogen Ion => NAD + Glycerol 3-phosphate; catalysed by Glycerol-3-phosphate dehydrogenase [NAD(+)], cytoplasmic (GPD1)
2. Pentadecanoyl-CoA + Glycerol 3-phosphate => Coenzyme A + LPA(15:0/0:0); catalysed by Glycerol-3-phosphate acyltransferase 1, mitochondrial (GPAM)
3. Dihomo-gamma-Linolenoyl-CoA + LPA(15:0/0:0) => Coenzyme A + PA(15:0/20:3(8Z,11Z,14Z)); catalysed by 1-acyl-sn-glycerol-3-phosphate acyltransferase alpha (AGPAT1)
4. PA(15:0/20:3(8Z,11Z,14Z)) + Water => DG(15:0/20:3(8Z,11Z,14Z)/0:0) + Phosphate; catalysed by Phosphatidate phosphatase LPIN1 (LPIN1)
5. DG(15:0/20:3(8Z,11Z,14Z)/0:0) + cis-Vaccenoyl-CoA => TG(15:0/20:3(8Z,11Z,14Z)/18:1(11Z)) + Coenzyme A; catalysed by Diacylglycerol O-acyltransferase 1 (DGAT1)

## Linked pathways
Glycolysis via Dihydroxyacetone phosphate

## References
PMID 18238778, PMID 21873652, PMID 16214399, PMID 8944226, PMID 24549054, PMID 7772607, PMID 14702039, PMID 17974005